# Biosynthesis of cofactors - Comamonas antarctica (part 2 of 2)
KEGG pathway aant01240
Organism: Comamonas antarctica (Prokaryotes > Bacteria > Betaproteobacteria > Comamonas)
Projected from a reference pathway through KEGG orthologs, so not all of it need apply to this organism.

Cobalamin biosynthesis, anaerobic, uroporphyrinogen III => sirohydrochlorin => cobyrinate a,c-diamide (module M00924, partly present):
(13) Cobyrinate => Cob(II)yrinate a,c diamide. Cobyrinate + 2 L-Glutamine + 2 ATP + 2 H2O <=> Cob(II)yrinate a,c diamide + 2 L-Glutamate + 2 ADP + 2 Orthophosphate (R05815, EC 6.3.5.11). Catalysed by cobyrinic acid a,c-diamide synthase: HUK68_12210.

Pimeloyl-ACP biosynthesis, BioC-BioH pathway, malonyl-ACP => pimeloyl-ACP (module M00572, partly present):
(1) Malonyl-[acyl-carrier protein] => Malonyl-[acp] methyl ester. S-Adenosyl-L-methionine + Malonyl-[acyl-carrier protein] <=> S-Adenosyl-L-homocysteine + Malonyl-[acp] methyl ester (R09543, EC 2.1.1.197). Catalysed by malonyl-CoA O-methyltransferase: HUK68_03580.
(2) Malonyl-[acp] methyl ester => 3-Ketoglutaryl-[acp] methyl ester. Malonyl-[acp] methyl ester + Malonyl-[acyl-carrier protein] <=> 3-Ketoglutaryl-[acp] methyl ester + CO2 + Acyl-carrier protein (R10115, EC 2.3.1.179, 2.3.1.41). Catalysed by 3-oxoacyl-[acyl-carrier-protein] synthase I: fabB (HUK68_01905); 3-oxoacyl-[acyl-carrier-protein] synthase II: fabF (HUK68_03055), fabF (HUK68_14685).
(3) 3-Ketoglutaryl-[acp] methyl ester => 3-Hydroxyglutaryl-[acp] methyl ester. 3-Ketoglutaryl-[acp] methyl ester + NADPH + H+ <=> 3-Hydroxyglutaryl-[acp] methyl ester + NADP+ (R10116, EC 1.1.1.100). Catalysed by 3-oxoacyl-[acyl-carrier protein] reductase: HUK68_07750, HUK68_08850, fabG (HUK68_14695), HUK68_15165, HUK68_20155, HUK68_21905.
(4) 3-Hydroxyglutaryl-[acp] methyl ester => Enoylglutaryl-[acp] methyl ester. 3-Hydroxyglutaryl-[acp] methyl ester <=> Enoylglutaryl-[acp] methyl ester + H2O (R10117, EC 4.2.1.59). Catalysed by 3-hydroxyacyl-[acyl-carrier-protein] dehydratase: fabZ (HUK68_13075).
(5) Enoylglutaryl-[acp] methyl ester => Glutaryl-[acp] methyl ester. Enoylglutaryl-[acp] methyl ester + NADPH + H+ <=> Glutaryl-[acp] methyl ester + NADP+ (R10118, EC 1.3.1.10). Catalysed by enoyl-[acyl-carrier protein] reductase I: fabI (HUK68_07195).
(6) Glutaryl-[acp] methyl ester => 3-Ketopimeloyl-[acp] methyl ester. Glutaryl-[acp] methyl ester + Malonyl-[acyl-carrier protein] <=> 3-Ketopimeloyl-[acp] methyl ester + CO2 + Acyl-carrier protein (R10119, EC 2.3.1.179, 2.3.1.41). Catalysed by 3-oxoacyl-[acyl-carrier-protein] synthase I: fabB; 3-oxoacyl-[acyl-carrier-protein] synthase II: fabF.
(7) 3-Ketopimeloyl-[acp] methyl ester => 3-Hydroxypimeloyl-[acp] methyl ester. 3-Ketopimeloyl-[acp] methyl ester + NADPH + H+ <=> 3-Hydroxypimeloyl-[acp] methyl ester + NADP+ (R10120, EC 1.1.1.100). Catalysed by 3-oxoacyl-[acyl-carrier protein] reductase: HUK68_07750, HUK68_08850, fabG, HUK68_15165, HUK68_20155, HUK68_21905.
(8) 3-Hydroxypimeloyl-[acp] methyl ester => Enoylpimeloyl-[acp] methyl ester. 3-Hydroxypimeloyl-[acp] methyl ester <=> Enoylpimeloyl-[acp] methyl ester + H2O (R10121, EC 4.2.1.59). Catalysed by 3-hydroxyacyl-[acyl-carrier-protein] dehydratase: fabZ.
(9) Enoylpimeloyl-[acp] methyl ester => Pimeloyl-[acyl-carrier protein] methyl ester. Enoylpimeloyl-[acp] methyl ester + NADPH + H+ <=> Pimeloyl-[acyl-carrier protein] methyl ester + NADP+ (R10122, EC 1.3.1.10). Catalysed by enoyl-[acyl-carrier protein] reductase I: fabI.
(10) Pimeloyl-[acyl-carrier protein] methyl ester => Pimeloyl-[acyl-carrier protein]. Reaction R09725. No gene is listed for this step.

De novo pyrimidine biosynthesis, glutamine (+ PRPP) => UMP (module M00051, partly present):
(1) L-Glutamine => Carbamoyl phosphate. 2 ATP + L-Glutamine + HCO3- + H2O <=> 2 ADP + Orthophosphate + L-Glutamate + Carbamoyl phosphate (R00575, EC 6.3.5.5). Catalysed by carbamoyl-phosphate synthase large subunit: carB (HUK68_13045); carbamoyl-phosphate synthase small subunit: carA (HUK68_13050).
(2) Carbamoyl phosphate => N-Carbamoyl-L-aspartate. Carbamoyl phosphate + L-Aspartate <=> Orthophosphate + N-Carbamoyl-L-aspartate (R01397, EC 2.1.3.2). Catalysed by aspartate carbamoyltransferase catalytic subunit: HUK68_03280.
(3) N-Carbamoyl-L-aspartate => (S)-Dihydroorotate. (S)-Dihydroorotate + H2O <=> N-Carbamoyl-L-aspartate (R01993, EC 3.5.2.3). Catalysed by dihydroorotase: pyrC (HUK68_02155), HUK68_03285.
(4) (S)-Dihydroorotate => Orotate. (S)-Dihydroorotate + Quinone <=> Orotate + Hydroquinone (R01868, EC 1.3.5.2). Catalysed by dihydroorotate dehydrogenase: HUK68_09090.
(5) Orotate + 5-Phospho-alpha-D-ribose 1-diphosphate => Orotidine 5'-phosphate. Orotidine 5'-phosphate + Diphosphate <=> Orotate + 5-Phospho-alpha-D-ribose 1-diphosphate (R01870, EC 2.4.2.10). Catalysed by orotate phosphoribosyltransferase: HUK68_15120, pyrE (HUK68_18205).
(6) Orotidine 5'-phosphate => UMP. Orotidine 5'-phosphate <=> UMP + CO2 (R00965, EC 4.1.1.23). Catalysed by orotidine-5'-phosphate decarboxylase: pyrF (HUK68_00310).

Thiamine biosynthesis, prokaryotes, AIR (+ DXP/glycine) => TMP/TPP (module M00895, partly present):
(1) Sulfur-carrier protein => Adenylyl-[sulfur-carrier protein]. Reaction R07459. No gene is listed for this step.
(2) Adenylyl-[sulfur-carrier protein] => Thiocarboxy-[sulfur-carrier protein]. Reaction R07461. No gene is listed for this step.
(3) New starting compound: Glycine => Iminoglycine. Glycine + Oxygen <=> Iminoglycine + Hydrogen peroxide (R07463, EC 1.4.3.19). Catalysed by glycine oxidase: thiO (HUK68_08115).
(4) 1-Deoxy-D-xylulose 5-phosphate + Iminoglycine + Thiocarboxy-[sulfur-carrier protein] => 2-[(2R,5Z)-2-Carboxy-4-methylthiazol-5(2H)-ylidene]ethyl phosphate. 1-Deoxy-D-xylulose 5-phosphate + Iminoglycine + Thiocarboxy-[sulfur-carrier protein] <=> 2-[(2R,5Z)-2-Carboxy-4-methylthiazol-5(2H)-ylidene]ethyl phosphate + Sulfur-carrier protein + 2 H2O (R10247, EC 2.8.1.10). Catalysed by thiazole synthase: HUK68_08105.
(5) 2-[(2R,5Z)-2-Carboxy-4-methylthiazol-5(2H)-ylidene]ethyl phosphate => 2-(2-Carboxy-4-methylthiazol-5-yl)ethyl phosphate. Reaction R09977. No gene is listed for this step.
(6) New starting compound: Aminoimidazole ribotide => 4-Amino-2-methyl-5-(phosphooxymethyl)pyrimidine. Aminoimidazole ribotide + S-Adenosyl-L-methionine <=> 4-Amino-2-methyl-5-(phosphooxymethyl)pyrimidine + 5'-Deoxyadenosine + L-Methionine + Formate + CO (R03472, EC 4.1.99.17). Catalysed by phosphomethylpyrimidine synthase: thiC (HUK68_05735).
(7) 4-Amino-2-methyl-5-(phosphooxymethyl)pyrimidine => 4-Amino-5-hydroxymethyl-2-methylpyrimidine diphosphate. ATP + 4-Amino-2-methyl-5-(phosphooxymethyl)pyrimidine <=> ADP + 4-Amino-5-hydroxymethyl-2-methylpyrimidine diphosphate (R04509, EC 2.7.4.7). Catalysed by hydroxymethylpyrimidine/phosphomethylpyrimidine kinase: HUK68_03225, thiD (HUK68_08135).
(8) 4-Amino-5-hydroxymethyl-2-methylpyrimidine diphosphate + 2-(2-Carboxy-4-methylthiazol-5-yl)ethyl phosphate => Thiamin monophosphate. 4-Amino-5-hydroxymethyl-2-methylpyrimidine diphosphate + 2-(2-Carboxy-4-methylthiazol-5-yl)ethyl phosphate <=> Thiamin monophosphate + Diphosphate + CO2 (R10712, EC 2.5.1.3). Catalysed by thiamine-phosphate pyrophosphorylase: HUK68_08100.
(9) Thiamin monophosphate => Thiamin diphosphate. ATP + Thiamin monophosphate <=> ADP + Thiamin diphosphate (R00617, EC 2.7.4.16). Catalysed by thiamine-monophosphate kinase: thiL (HUK68_01050).

NAD biosynthesis, aspartate => quinolinate => NAD (module M00115, partly present):
(1) L-Aspartate => Iminoaspartate. L-Aspartate + NAD+ <=> Iminoaspartate + NADH + H+ (R07410, EC 1.4.1.21). Catalysed by aspartate dehydrogenase: HUK68_13265. Alternatively: L-Aspartate + NADP+ <=> Iminoaspartate + NADPH + H+ (R07407, EC 1.4.1.21). Catalysed by aspartate dehydrogenase: HUK68_13265.
(2) Iminoaspartate => Quinolinate. Quinolinate + 2 H2O + Orthophosphate <=> Iminoaspartate + Glycerone phosphate (R04292, EC 2.5.1.72). Catalysed by quinolinate synthase: nadA (HUK68_03765).
(3) Quinolinate => Nicotinate D-ribonucleotide. Nicotinate D-ribonucleotide + Diphosphate + CO2 <=> Quinolinate + 5-Phospho-alpha-D-ribose 1-diphosphate (R03348, EC 2.4.2.19). Catalysed by nicotinate-nucleotide pyrophosphorylase (carboxylating): HUK68_03760.
(4) Nicotinate D-ribonucleotide => Deamino-NAD+. Reaction R03005. No gene is listed for this step.
(5) Deamino-NAD+ => NAD+. ATP + Deamino-NAD+ + L-Glutamine + H2O <=> AMP + Diphosphate + NAD+ + L-Glutamate (R00257, EC 6.3.5.1). Catalysed by NAD+ synthase (glutamine-hydrolysing): HUK68_12790, HUK68_16140.

Ubiquinone biosynthesis, prokaryotes, chorismate (+ polyprenyl-PP) => ubiquinol (module M00117, partly present):
(1) Chorismate <=> 4-Hydroxybenzoate. Reaction R01302. No gene is listed for this step.
(2) 4-Hydroxybenzoate + all-trans-Polyprenyl diphosphate => 4-Hydroxy-3-polyprenylbenzoate. all-trans-Polyprenyl diphosphate + 4-Hydroxybenzoate <=> 4-Hydroxy-3-polyprenylbenzoate + Diphosphate (R05000, EC 2.5.1.39). Catalysed by 4-hydroxybenzoate polyprenyltransferase: ubiA (HUK68_01160).
(3) 4-Hydroxy-3-polyprenylbenzoate => 2-Polyprenylphenol. Reaction R04985. No gene is listed for this step.
(4) 2-Polyprenylphenol => 2-Polyprenyl-6-hydroxyphenol. Reaction R08768. No gene is listed for this step.
(5) 2-Polyprenyl-6-hydroxyphenol => 2-Polyprenyl-6-methoxyphenol. 2-Polyprenyl-6-hydroxyphenol + S-Adenosyl-L-methionine <=> 2-Polyprenyl-6-methoxyphenol + S-Adenosyl-L-homocysteine (R08769, EC 2.1.1.222). Catalysed by 2-polyprenyl-6-hydroxyphenyl methylase / 3-demethylubiquinone-9 3-methyltransferase: ubiG (HUK68_07695).
(6) 2-Polyprenyl-6-methoxyphenol => 2-Methoxy-6-all-trans-polyprenyl-1,4-benzoquinol. Reaction R12658. No gene is listed for this step.
(7) 2-Methoxy-6-all-trans-polyprenyl-1,4-benzoquinol => 5-Methoxy-2-methyl-3-(all-trans-polyprenyl)benzene-1,4-diol. S-Adenosyl-L-methionine + 2-Methoxy-6-all-trans-polyprenyl-1,4-benzoquinol <=> S-Adenosyl-L-homocysteine + 5-Methoxy-2-methyl-3-(all-trans-polyprenyl)benzene-1,4-diol (R09737, EC 2.1.1.201). Catalysed by demethylmenaquinone methyltransferase / 2-methoxy-6-polyprenyl-1,4-benzoquinol methylase: ubiE (HUK68_15550).
(8) 5-Methoxy-2-methyl-3-(all-trans-polyprenyl)benzene-1,4-diol => 3-Demethylubiquinol. 5-Methoxy-2-methyl-3-(all-trans-polyprenyl)benzene-1,4-diol + Reduced acceptor + Oxygen <=> 3-Demethylubiquinol + Acceptor + H2O (R12067, EC 1.14.99.60). Catalysed by 3-demethoxyubiquinol 3-hydroxylase: coq7 (HUK68_16235).
(9) 3-Demethylubiquinol => Ubiquinol. S-Adenosyl-L-methionine + 3-Demethylubiquinol <=> S-Adenosyl-L-homocysteine + Ubiquinol (R12657, EC 2.1.1.64). Catalysed by 2-polyprenyl-6-hydroxyphenyl methylase / 3-demethylubiquinone-9 3-methyltransferase: ubiG.

Pyridoxal phosphate biosynthesis, erythrose-4P => pyridoxal-P (module M00124, partly present):
(1) D-Erythrose 4-phosphate <=> 4-Phospho-D-erythronate. Reaction R01825. No gene is listed for this step.
(2) 4-Phospho-D-erythronate <=> 2-Oxo-3-hydroxy-4-phosphobutanoate. Reaction R04210. No gene is listed for this step.
(3) 2-Oxo-3-hydroxy-4-phosphobutanoate <=> O-Phospho-4-hydroxy-L-threonine. O-Phospho-4-hydroxy-L-threonine + 2-Oxoglutarate <=> 2-Oxo-3-hydroxy-4-phosphobutanoate + L-Glutamate (R05085, EC 2.6.1.52). Catalysed by phosphoserine aminotransferase: serC (HUK68_07680).
(4) O-Phospho-4-hydroxy-L-threonine => 2-Amino-3-oxo-4-phosphonooxybutyrate. O-Phospho-4-hydroxy-L-threonine + NAD+ <=> 2-Amino-3-oxo-4-phosphonooxybutyrate + NADH + H+ (R05681, EC 1.1.1.262). Catalysed by 4-hydroxythreonine-4-phosphate dehydrogenase: HUK68_00045, pdxA (HUK68_15805).
(5) 2-Amino-3-oxo-4-phosphonooxybutyrate => 3-Amino-2-oxopropyl phosphate. 2-Amino-3-oxo-4-phosphonooxybutyrate <=> 3-Amino-2-oxopropyl phosphate + CO2 (R07406, EC 1.1.1.262). Catalysed by 4-hydroxythreonine-4-phosphate dehydrogenase: HUK68_00045, pdxA.
(6) 3-Amino-2-oxopropyl phosphate => Pyridoxine phosphate. 3-Amino-2-oxopropyl phosphate + 1-Deoxy-D-xylulose 5-phosphate <=> Pyridoxine phosphate + Orthophosphate + 2 H2O (R05838, EC 2.6.99.2). Catalysed by pyridoxine 5-phosphate synthase: HUK68_14630.
(7) Pyridoxine phosphate => Pyridoxal phosphate. Pyridoxine phosphate + Oxygen <=> Hydrogen peroxide + Pyridoxal phosphate (R00278, EC 1.4.3.5). Catalysed by pyridoxamine 5'-phosphate oxidase: pdxH (HUK68_09250).

NAD biosynthesis, tryptophan => quinolinate => NAD (module M00912, partly present):
(1) L-Tryptophan => L-Formylkynurenine. L-Tryptophan + Oxygen <=> L-Formylkynurenine (R00678, EC 1.13.11.11). Catalysed by tryptophan 2,3-dioxygenase: kynA (HUK68_05095).
(2) L-Formylkynurenine => L-Kynurenine. L-Formylkynurenine + H2O <=> Formate + L-Kynurenine (R01959, EC 3.5.1.9). Catalysed by arylformamidase: kynB (HUK68_05110).
(3) L-Kynurenine => 3-Hydroxy-L-kynurenine. Reaction R01960. No gene is listed for this step.
(4) 3-Hydroxy-L-kynurenine => 3-Hydroxyanthranilate. 3-Hydroxy-L-kynurenine + H2O <=> 3-Hydroxyanthranilate + L-Alanine (R02668, EC 3.7.1.3). Catalysed by kynureninase: kynU (HUK68_05105).
(5) 3-Hydroxyanthranilate => 2-Amino-3-carboxymuconate semialdehyde. Reaction R02665. No gene is listed for this step.
(6) 2-Amino-3-carboxymuconate semialdehyde => Quinolinate. Quinolinate + H2O <=> 2-Amino-3-carboxymuconate semialdehyde (R04293). Non-enzymatic.
(7) Quinolinate => Nicotinate D-ribonucleotide. Reaction R03348 (HUK68_03760), as in step 3 of module M00115.
(8) Nicotinate D-ribonucleotide => Deamino-NAD+. Reaction R03005. No gene is listed for this step.
(9) Deamino-NAD+ => NAD+. Reaction R00257 (HUK68_12790, HUK68_16140), as in step 5 of module M00115.

Pantothenate biosynthesis, valine/L-aspartate => pantothenate (module M00119, partly present):
(1) L-Valine <=> 3-Methyl-2-oxobutanoic acid. L-Valine + 2-Oxoglutarate <=> 3-Methyl-2-oxobutanoic acid + L-Glutamate (R01214, EC 2.6.1.42). Catalysed by branched-chain amino acid aminotransferase: HUK68_18340.
(2) 3-Methyl-2-oxobutanoic acid => 2-Dehydropantoate. 5,10-Methylenetetrahydrofolate + 3-Methyl-2-oxobutanoic acid + H2O <=> Tetrahydrofolate + 2-Dehydropantoate (R01226, EC 2.1.2.11). Catalysed by 3-methyl-2-oxobutanoate hydroxymethyltransferase: panB (HUK68_04000).
(3) 2-Dehydropantoate => (R)-Pantoate. Reaction R02472. No gene is listed for this step.
(4) New starting compound: L-Aspartate => beta-Alanine. L-Aspartate <=> beta-Alanine + CO2 (R00489, EC 4.1.1.11). Catalysed by aspartate 1-decarboxylase: HUK68_04010.
(5) (R)-Pantoate + beta-Alanine => Pantothenate. ATP + (R)-Pantoate + beta-Alanine <=> AMP + Diphosphate + Pantothenate (R02473, EC 6.3.2.1). Catalysed by pantoate--beta-alanine ligase: HUK68_04005.

C1-unit interconversion, prokaryotes (module M00140, partly present):
(1) Tetrahydrofolate => 5,10-Methylenetetrahydrofolate. 5,10-Methylenetetrahydrofolate + Glycine + H2O <=> Tetrahydrofolate + L-Serine (R00945, EC 2.1.2.1). Catalysed by glycine hydroxymethyltransferase: HUK68_13200.
(2) 5,10-Methylenetetrahydrofolate <=> 5,10-Methenyltetrahydrofolate. 5,10-Methylenetetrahydrofolate + NADP+ <=> 5,10-Methenyltetrahydrofolate + NADPH (R01220, EC 1.5.1.5). Catalysed by methylenetetrahydrofolate dehydrogenase (NADP+) / methenyltetrahydrofolate cyclohydrolase: folD (HUK68_09115).
(3) 5,10-Methenyltetrahydrofolate <=> 10-Formyltetrahydrofolate. 5,10-Methenyltetrahydrofolate + H2O <=> 10-Formyltetrahydrofolate + H+ (R01655, EC 3.5.4.9). Catalysed by methylenetetrahydrofolate dehydrogenase (NADP+) / methenyltetrahydrofolate cyclohydrolase: folD.
(4) 10-Formyltetrahydrofolate => Tetrahydrofolate. Reaction R00943. No gene is listed for this step.

Further reactions:
* 1,4-Dihydroxy-2-naphthoyl-CoA => 1,4-Dihydroxy-2-naphthoate. 1,4-Dihydroxy-2-naphthoyl-CoA + H2O <=> 1,4-Dihydroxy-2-naphthoate + CoA (R07262, EC 3.1.2.28). Catalysed by 1,4-dihydroxy-2-naphthoyl-CoA hydrolase: HUK68_18875.
* Demethylmenaquinol => Menaquinol. Demethylmenaquinol + S-Adenosyl-L-methionine <=> Menaquinol + S-Adenosyl-L-homocysteine (R09736, EC 2.1.1.163). Catalysed by demethylmenaquinone methyltransferase / 2-methoxy-6-polyprenyl-1,4-benzoquinol methylase: ubiE.
* Coproporphyrin III => Fe-coproporphyrin III. Fe-coproporphyrin III + 2 H+ <=> Coproporphyrin III + Fe2+ (R11329, EC 4.99.1.9). Catalysed by protoporphyrin/coproporphyrin ferrochelatase: HUK68_06620.
* D-Glucose 1-phosphate => UDP-glucose. UTP + D-Glucose 1-phosphate <=> Diphosphate + UDP-glucose (R00289, EC 2.7.7.9). Catalysed by UTP--glucose-1-phosphate uridylyltransferase: galU (HUK68_05490).
* L-Gulonate => L-Gulono-1,4-lactone. L-Gulono-1,4-lactone + H2O <=> L-Gulonate (R02933, EC 3.1.1.17). Catalysed by gluconolactonase: HUK68_05060, HUK68_18445.
* Dethiobiotin => Biotin. Dethiobiotin + Sulfur donor + 2 S-Adenosyl-L-methionine + 2 e- + 2 H+ <=> Biotin + 2 L-Methionine + 2 5'-Deoxyadenosine (R01078, EC 2.8.1.6). Catalysed by biotin synthase: bioB (HUK68_09365).
* Chorismate => 4-Amino-4-deoxychorismate. Chorismate + L-Glutamine <=> 4-Amino-4-deoxychorismate + L-Glutamate (R01716, EC 2.6.1.85). Catalysed by para-aminobenzoate synthetase / 4-amino-4-deoxychorismate lyase: HUK68_03770.
* 4-Amino-4-deoxychorismate => 4-Aminobenzoate. 4-Amino-4-deoxychorismate <=> 4-Aminobenzoate + Pyruvate (R05553, EC 4.1.3.38). Catalysed by para-aminobenzoate synthetase / 4-amino-4-deoxychorismate lyase: HUK68_03770.
* Heme => Heme O. Heme + H2O + trans,trans-Farnesyl diphosphate <=> Heme O + Diphosphate (R07411, EC 2.5.1.141). Catalysed by heme o synthase: HUK68_03625, HUK68_09760.
* Heme O => Heme A. Heme O + H2O + 2 Acceptor <=> Heme A + 2 Reduced acceptor (R07412, EC 1.17.99.9). Catalysed by heme a synthase: HUK68_09765.
* GTP => 7,8-Dihydroneopterin 3'-triphosphate. GTP + H2O <=> 7,8-Dihydroneopterin 3'-triphosphate + Formate (R00424, EC 3.5.4.16). Catalysed by GTP cyclohydrolase IA: HUK68_15500.
* 7,8-Dihydroneopterin 3'-triphosphate => 6-Pyruvoyltetrahydropterin. 7,8-Dihydroneopterin 3'-triphosphate <=> 6-Pyruvoyltetrahydropterin + Triphosphate (R04286, EC 4.2.3.12). Catalysed by 6-pyruvoyltetrahydropterin/6-carboxytetrahydropterin synthase: HUK68_07960.
* 4-Methyl-5-(2-phosphooxyethyl)thiazole + 4-Amino-5-hydroxymethyl-2-methylpyrimidine diphosphate => Thiamin monophosphate. 4-Amino-5-hydroxymethyl-2-methylpyrimidine diphosphate + 4-Methyl-5-(2-phosphooxyethyl)thiazole <=> Diphosphate + Thiamin monophosphate (R03223, EC 2.5.1.3). Catalysed by thiamine-phosphate pyrophosphorylase: HUK68_08100.
* NAD+ => NADP+. ATP + NAD+ <=> ADP + NADP+ (R00104, EC 2.7.1.23). Catalysed by NAD+ kinase: HUK68_15395.
* Dihydrofolate <=> Folate. Dihydrofolate + NAD+ <=> Folate + NADH + H+ (R02235, EC 1.5.1.3). Catalysed by dihydrofolate reductase: HUK68_13395.
* Folate => Tetrahydrofolate. Tetrahydrofolate + 2 NAD+ <=> Folate + 2 NADH + 2 H+ (R00937, EC 1.5.1.3). Catalysed by dihydrofolate reductase: HUK68_13395.
* Tetrahydrofolate <=> THF-L-glutamate. ATP + Tetrahydrofolate + L-Glutamate <=> ADP + Orthophosphate + THF-L-glutamate (R00942, EC 6.3.2.17). Catalysed by dihydrofolate synthase / folylpolyglutamate synthase: folC.
* Folate => Tetrahydrofolate. Tetrahydrofolate + 2 NADP+ <=> Folate + 2 NADPH + 2 H+ (R00940, EC 1.5.1.3). Catalysed by dihydrofolate reductase: HUK68_13395.
* Dihydrofolate <=> Folate. Dihydrofolate + NADP+ <=> Folate + NADPH + H+ (R02236, EC 1.5.1.3). Catalysed by dihydrofolate reductase: HUK68_13395.
* 4-Amino-5-hydroxymethyl-2-methylpyrimidine => 4-Amino-2-methyl-5-(phosphooxymethyl)pyrimidine. ATP + 4-Amino-5-hydroxymethyl-2-methylpyrimidine <=> ADP + 4-Amino-2-methyl-5-(phosphooxymethyl)pyrimidine (R03471, EC 2.7.1.49). Catalysed by hydroxymethylpyrimidine/phosphomethylpyrimidine kinase: HUK68_03225, thiD.
* Enzyme N6-(dihydrolipoyl)lysine <=> Enzyme N6-(lipoyl)lysine. Enzyme N6-(dihydrolipoyl)lysine + NAD+ <=> Enzyme N6-(lipoyl)lysine + NADH + H+ (R07618, EC 1.8.1.4). Catalysed by dihydrolipoyl dehydrogenase: lpdA (HUK68_08555), HUK68_08805, lpdA (HUK68_09140).
* L-Methionine => S-Adenosyl-L-methionine. Orthophosphate + Diphosphate + S-Adenosyl-L-methionine <=> ATP + L-Methionine + H2O (R00177, EC 2.5.1.6). Catalysed by S-adenosylmethionine synthetase: HUK68_16120.
* Nicotinate => Nicotinate D-ribonucleotide. Nicotinate D-ribonucleotide + Diphosphate + ADP + Orthophosphate <=> Nicotinate + 5-Phospho-alpha-D-ribose 1-diphosphate + ATP + H2O + H+ (R01724, EC 6.3.4.21). Catalysed by nicotinate phosphoribosyltransferase: pncB (HUK68_07580), pncB (HUK68_16135).
* Cob(I)alamin => Cobamide coenzyme. ATP + Cob(I)alamin <=> Triphosphate + Cobamide coenzyme (R01492, EC 2.5.1.17). Catalysed by cob(I)alamin adenosyltransferase: HUK68_18895; cob(I)alamin adenosyltransferase: cobO.
* 3-(4-Hydroxyphenyl)pyruvate => Homogentisate. 3-(4-Hydroxyphenyl)pyruvate + Oxygen <=> Homogentisate + CO2 (R02521, EC 1.13.11.27). Catalysed by 4-hydroxyphenylpyruvate dioxygenase: hppD (HUK68_01875).
* L-Cysteine => [Enzyme]-S-sulfanylcysteine. [Enzyme]-cysteine + L-Cysteine <=> [Enzyme]-S-sulfanylcysteine + L-Alanine (R07460, EC 2.8.1.7). Catalysed by cysteine desulfurase: HUK68_08875, HUK68_15705.
* Reduced FMN => Dimethylbenzimidazole. Reduced FMN + Oxygen <=> Dimethylbenzimidazole + D-Erythrose 4-phosphate + H2O (R09083, EC 1.13.11.79). Catalysed by 5,6-dimethylbenzimidazole synthase: bluB (HUK68_12180).
* 7,8-Dihydrobiopterin => Tetrahydrobiopterin. Tetrahydrobiopterin + NADP+ <=> 7,8-Dihydrobiopterin + NADPH + H+ (R11765, EC 1.5.1.3). Catalysed by dihydrofolate reductase: HUK68_13395.
* THF-polyglutamate <=> THF-polyglutamate. ATP + THF-polyglutamate(n) + L-Glutamate <=> ADP + Orthophosphate + THF-polyglutamate(n+1) (R04241, EC 6.3.2.17). Catalysed by dihydrofolate synthase / folylpolyglutamate synthase: folC.

Modules complete in this genome:
* Riboflavin biosynthesis, plants and bacteria, GTP => riboflavin/FMN/FAD (M00125)
* Tetrahydrofolate biosynthesis, GTP => THF (M00126)
* Adenine ribonucleotide biosynthesis, IMP => ADP,ATP (M00049)
* Pyrimidine ribonucleotide biosynthesis, UMP => UDP/UTP,CDP/CTP (M00052)
* Glutathione biosynthesis, glutamate => glutathione (M00118)
* Coenzyme A biosynthesis, pantothenate => CoA (M00120)
* Heme biosynthesis, plants and bacteria, glutamate => heme (M00121)
* Cobalamin biosynthesis, cobyrinate a,c-diamide => cobalamin (M00122)
* Lipoic acid biosynthesis, plants and bacteria, octanoyl-ACP => dihydrolipoyl-E2/H (M00881)
* Molybdenum cofactor biosynthesis, GTP => molybdenum cofactor (M00880)
